ecYeast7 (DD-DeCaF/model): Transport (part 9 of 28)
Organism: Saccharomyces cerevisiae S288C
4824 reactions and 133 genes.
The model file names no subsystems; reactions are grouped by the subsystem or pathway that their identifiers have in BiGG, VMH, KEGG or MetaCyc, so a group may be only a fragment of its pathway.

reaction | equation | compartment | EC | gene rule | PMID
r_2970_REVNo1 | 2.01288e-05 prot_P40345 [cytoplasm] + triglyceride (1-18:0, 2-16:1, 3-18:1) [endoplasmic reticulum membrane] + 1-acylglycerophosphocholine (18:0) [endoplasmic reticulum membrane] => diglyceride (1-18:0, 2-16:1) [endoplasmic reticulum membrane] + phosphatidylcholine (1-18:0, 2-18:1) [endoplasmic reticulum membrane] | several | - | - | -
r_2969No1 | 2.01288e-05 prot_P40345 [cytoplasm] + diglyceride (1-18:0, 2-16:1) [endoplasmic reticulum membrane] + phosphatidylcholine (1-16:1, 2-18:1) [endoplasmic reticulum membrane] => triglyceride (1-18:0, 2-16:1, 3-18:1) [endoplasmic reticulum membrane] + 1-acylglycerophosphocholine (16:1) [endoplasmic reticulum membrane] | several | - | - | -
r_2973_REVNo1 | 2.01288e-05 prot_P40345 [cytoplasm] + triglyceride (1-18:1, 2-16:1, 3-16:1) [endoplasmic reticulum membrane] + 1-acylglycerophosphocholine (16:1) [endoplasmic reticulum membrane] => diglyceride (1-18:1, 2-16:1) [endoplasmic reticulum membrane] + phosphatidylcholine (1-16:1, 2-16:1) [endoplasmic reticulum membrane] | several | - | - | -
arm_r_2531 | diglyceride (1-18:1, 2-16:1) [endoplasmic reticulum membrane] + CDP-choline [endoplasmic reticulum membrane] => pmet_r_2531 [cytoplasm] | several | - | - | -
r_2531No1 | pmet_r_2531 [cytoplasm] + 5.21159e-05 prot_P22140 [cytoplasm] => H+ [endoplasmic reticulum membrane] + CMP [endoplasmic reticulum membrane] + phosphatidylcholine (1-18:1, 2-16:1) [endoplasmic reticulum membrane] | several | - | - | -
r_2975No1 | 2.01288e-05 prot_P40345 [cytoplasm] + diglyceride (1-18:1, 2-16:1) [endoplasmic reticulum membrane] + phosphatidylcholine (1-18:1, 2-16:1) [endoplasmic reticulum membrane] => triglyceride (1-18:1, 2-16:1, 3-16:1) [endoplasmic reticulum membrane] + 1-acylglycerophosphocholine (18:1) [endoplasmic reticulum membrane] | several | - | - | -
r_2910_REVNo1 | 2.01288e-05 prot_P40345 [cytoplasm] + triglyceride (1-18:1, 2-16:1, 3-16:1) [endoplasmic reticulum membrane] + 1-acylglycerophosphoethanolamine (18:0) [endoplasmic reticulum membrane] => diglyceride (1-18:1, 2-16:1) [endoplasmic reticulum membrane] + phosphatidylethanolamine (1-18:0, 2-16:1) [endoplasmic reticulum membrane] | several | - | - | -
r_2908No1 | 2.01288e-05 prot_P40345 [cytoplasm] + diglyceride (1-18:1, 2-16:1) [endoplasmic reticulum membrane] + phosphatidylethanolamine (1-16:0, 2-16:1) [endoplasmic reticulum membrane] => triglyceride (1-18:1, 2-16:1, 3-16:1) [endoplasmic reticulum membrane] + 1-acylglycerophosphoethanolamine (16:0) [endoplasmic reticulum membrane] | several | - | - | -
r_2911_REVNo1 | 2.01288e-05 prot_P40345 [cytoplasm] + triglyceride (1-18:1, 2-16:1, 3-16:1) [endoplasmic reticulum membrane] + 1-acylglycerophosphoethanolamine (18:1) [endoplasmic reticulum membrane] => diglyceride (1-18:1, 2-16:1) [endoplasmic reticulum membrane] + phosphatidylethanolamine (1-18:1, 2-16:1) [endoplasmic reticulum membrane] | several | - | - | -
r_2909No1 | 2.01288e-05 prot_P40345 [cytoplasm] + diglyceride (1-18:1, 2-16:1) [endoplasmic reticulum membrane] + phosphatidylethanolamine (1-16:1, 2-16:1) [endoplasmic reticulum membrane] => triglyceride (1-18:1, 2-16:1, 3-16:1) [endoplasmic reticulum membrane] + 1-acylglycerophosphoethanolamine (16:1) [endoplasmic reticulum membrane] | several | - | - | -
r_2972_REVNo1 | 2.01288e-05 prot_P40345 [cytoplasm] + triglyceride (1-18:1, 2-16:1, 3-16:1) [endoplasmic reticulum membrane] + 1-acylglycerophosphocholine (16:0) [endoplasmic reticulum membrane] => diglyceride (1-18:1, 2-16:1) [endoplasmic reticulum membrane] + phosphatidylcholine (1-16:0, 2-16:1) [endoplasmic reticulum membrane] | several | - | - | -
r_2910No1 | 2.01288e-05 prot_P40345 [cytoplasm] + diglyceride (1-18:1, 2-16:1) [endoplasmic reticulum membrane] + phosphatidylethanolamine (1-18:0, 2-16:1) [endoplasmic reticulum membrane] => triglyceride (1-18:1, 2-16:1, 3-16:1) [endoplasmic reticulum membrane] + 1-acylglycerophosphoethanolamine (18:0) [endoplasmic reticulum membrane] | several | - | - | -
r_2974_REVNo1 | 2.01288e-05 prot_P40345 [cytoplasm] + triglyceride (1-18:1, 2-16:1, 3-16:1) [endoplasmic reticulum membrane] + 1-acylglycerophosphocholine (18:0) [endoplasmic reticulum membrane] => diglyceride (1-18:1, 2-16:1) [endoplasmic reticulum membrane] + phosphatidylcholine (1-18:0, 2-16:1) [endoplasmic reticulum membrane] | several | - | - | -
r_2911No1 | 2.01288e-05 prot_P40345 [cytoplasm] + diglyceride (1-18:1, 2-16:1) [endoplasmic reticulum membrane] + phosphatidylethanolamine (1-18:1, 2-16:1) [endoplasmic reticulum membrane] => triglyceride (1-18:1, 2-16:1, 3-16:1) [endoplasmic reticulum membrane] + 1-acylglycerophosphoethanolamine (18:1) [endoplasmic reticulum membrane] | several | - | - | -
r_2975_REVNo1 | 2.01288e-05 prot_P40345 [cytoplasm] + triglyceride (1-18:1, 2-16:1, 3-16:1) [endoplasmic reticulum membrane] + 1-acylglycerophosphocholine (18:1) [endoplasmic reticulum membrane] => diglyceride (1-18:1, 2-16:1) [endoplasmic reticulum membrane] + phosphatidylcholine (1-18:1, 2-16:1) [endoplasmic reticulum membrane] | several | - | - | -
r_2912No1 | 2.01288e-05 prot_P40345 [cytoplasm] + diglyceride (1-18:1, 2-16:1) [endoplasmic reticulum membrane] + phosphatidylethanolamine (1-16:0, 2-18:1) [endoplasmic reticulum membrane] => triglyceride (1-18:1, 2-16:1, 3-18:1) [endoplasmic reticulum membrane] + 1-acylglycerophosphoethanolamine (16:0) [endoplasmic reticulum membrane] | several | - | - | -
r_2914_REVNo1 | 2.01288e-05 prot_P40345 [cytoplasm] + triglyceride (1-18:1, 2-16:1, 3-18:1) [endoplasmic reticulum membrane] + 1-acylglycerophosphoethanolamine (18:0) [endoplasmic reticulum membrane] => diglyceride (1-18:1, 2-16:1) [endoplasmic reticulum membrane] + phosphatidylethanolamine (1-18:0, 2-18:1) [endoplasmic reticulum membrane] | several | - | - | -
r_2913No1 | 2.01288e-05 prot_P40345 [cytoplasm] + diglyceride (1-18:1, 2-16:1) [endoplasmic reticulum membrane] + phosphatidylethanolamine (1-16:1, 2-18:1) [endoplasmic reticulum membrane] => triglyceride (1-18:1, 2-16:1, 3-18:1) [endoplasmic reticulum membrane] + 1-acylglycerophosphoethanolamine (16:1) [endoplasmic reticulum membrane] | several | - | - | -
r_2915_REVNo1 | 2.01288e-05 prot_P40345 [cytoplasm] + triglyceride (1-18:1, 2-16:1, 3-18:1) [endoplasmic reticulum membrane] + 1-acylglycerophosphoethanolamine (18:1) [endoplasmic reticulum membrane] => diglyceride (1-18:1, 2-16:1) [endoplasmic reticulum membrane] + phosphatidylethanolamine (1-18:1, 2-18:1) [endoplasmic reticulum membrane] | several | - | - | -
r_2914No1 | 2.01288e-05 prot_P40345 [cytoplasm] + diglyceride (1-18:1, 2-16:1) [endoplasmic reticulum membrane] + phosphatidylethanolamine (1-18:0, 2-18:1) [endoplasmic reticulum membrane] => triglyceride (1-18:1, 2-16:1, 3-18:1) [endoplasmic reticulum membrane] + 1-acylglycerophosphoethanolamine (18:0) [endoplasmic reticulum membrane] | several | - | - | -
r_2976_REVNo1 | 2.01288e-05 prot_P40345 [cytoplasm] + triglyceride (1-18:1, 2-16:1, 3-18:1) [endoplasmic reticulum membrane] + 1-acylglycerophosphocholine (16:0) [endoplasmic reticulum membrane] => diglyceride (1-18:1, 2-16:1) [endoplasmic reticulum membrane] + phosphatidylcholine (1-16:0, 2-18:1) [endoplasmic reticulum membrane] | several | - | - | -
r_2915No1 | 2.01288e-05 prot_P40345 [cytoplasm] + diglyceride (1-18:1, 2-16:1) [endoplasmic reticulum membrane] + phosphatidylethanolamine (1-18:1, 2-18:1) [endoplasmic reticulum membrane] => triglyceride (1-18:1, 2-16:1, 3-18:1) [endoplasmic reticulum membrane] + 1-acylglycerophosphoethanolamine (18:1) [endoplasmic reticulum membrane] | several | - | - | -
r_2977_REVNo1 | 2.01288e-05 prot_P40345 [cytoplasm] + triglyceride (1-18:1, 2-16:1, 3-18:1) [endoplasmic reticulum membrane] + 1-acylglycerophosphocholine (16:1) [endoplasmic reticulum membrane] => diglyceride (1-18:1, 2-16:1) [endoplasmic reticulum membrane] + phosphatidylcholine (1-16:1, 2-18:1) [endoplasmic reticulum membrane] | several | - | - | -
r_2972No1 | 2.01288e-05 prot_P40345 [cytoplasm] + diglyceride (1-18:1, 2-16:1) [endoplasmic reticulum membrane] + phosphatidylcholine (1-16:0, 2-16:1) [endoplasmic reticulum membrane] => triglyceride (1-18:1, 2-16:1, 3-16:1) [endoplasmic reticulum membrane] + 1-acylglycerophosphocholine (16:0) [endoplasmic reticulum membrane] | several | - | - | -
1-acylglycerophosphocholine (16:0) transport, ER membrane-lipid particle | 1-acylglycerophosphocholine (16:0) [endoplasmic reticulum membrane] => 1-acylglycerophosphocholine (16:0) [lipid particle] | several | - | - | -
1-acylglycerophosphocholine (16:0) transport, ER membrane-lipid particle (reversible) | 1-acylglycerophosphocholine (16:0) [lipid particle] => 1-acylglycerophosphocholine (16:0) [endoplasmic reticulum membrane] | several | - | - | -
r_3030No1 | 0.000155792 prot_Q04958 [cytoplasm] + H2O [endoplasmic reticulum membrane] + 1-acylglycerophosphocholine (16:0) [endoplasmic reticulum membrane] => H+ [endoplasmic reticulum membrane] + palmitate [endoplasmic reticulum membrane] + sn-glycero-3-phosphocholine [endoplasmic reticulum membrane] | several | - | - | -
arm_r_2196 | CoA [endoplasmic reticulum membrane] + ATP [endoplasmic reticulum membrane] + palmitate [endoplasmic reticulum membrane] => pmet_r_2196 [cytoplasm] | several | - | - | -
r_2196No1 | pmet_r_2196 [cytoplasm] + 0.00957854 prot_P47912 [cytoplasm] => palmitoyl-CoA [endoplasmic reticulum membrane] + AMP [endoplasmic reticulum membrane] + diphosphate [endoplasmic reticulum membrane] | several | - | - | -
r_2182No1 | 0.000555556 prot_P21147 [cytoplasm] + H+ [endoplasmic reticulum membrane] + palmitoyl-CoA [endoplasmic reticulum membrane] + oxygen [endoplasmic reticulum membrane] + NADH [endoplasmic reticulum membrane] => 2 H2O [endoplasmic reticulum membrane] + palmitoleoyl-CoA [endoplasmic reticulum membrane] + NAD [endoplasmic reticulum membrane] | several | - | - | -
arm_r_2313 | palmitoleoyl-CoA [endoplasmic reticulum membrane] + dihydroxyacetone phosphate [endoplasmic reticulum membrane] => pmet_r_2313 [cytoplasm] | several | - | - | -
r_2313No1 | pmet_r_2313 [cytoplasm] + 2.01288e-05 prot_P32784 [cytoplasm] => CoA [endoplasmic reticulum membrane] + acylglycerone phosphate (16:1) [endoplasmic reticulum membrane] | several | - | - | -
r_2325No1 | 2.77778e-06 prot_P40471 [cytoplasm] + H+ [endoplasmic reticulum membrane] + NADPH [endoplasmic reticulum membrane] + acylglycerone phosphate (16:1) [endoplasmic reticulum membrane] => NADP(+) [endoplasmic reticulum membrane] + 1-acyl-sn-glycerol 3-phosphate (16:1) [endoplasmic reticulum membrane] | several | - | - | -
arm_r_2335 | oleoyl-CoA [endoplasmic reticulum membrane] + 1-acyl-sn-glycerol 3-phosphate (16:1) [endoplasmic reticulum membrane] => pmet_r_2335 [cytoplasm] | several | - | - | -
r_2335No1 | pmet_r_2335 [cytoplasm] + 2.01288e-05 prot_P33333 [cytoplasm] => CoA [endoplasmic reticulum membrane] + phosphatidate (1-16:1, 2-18:1) [endoplasmic reticulum membrane] | several | - | - | -
r_2437No1 | 3.1141e-05 prot_P38221 [cytoplasm] + H+ [endoplasmic reticulum membrane] + phosphatidate (1-16:1, 2-18:1) [endoplasmic reticulum membrane] + CTP [endoplasmic reticulum membrane] => diphosphate [endoplasmic reticulum membrane] + CDP-diacylglycerol (1-16:1, 2-18:1) [endoplasmic reticulum membrane] | several | - | - | -
r_2451No1 | 5.21159e-05 prot_P08456 [cytoplasm] + CDP-diacylglycerol (1-16:1, 2-18:1) [endoplasmic reticulum membrane] + L-serine [endoplasmic reticulum membrane] => H+ [endoplasmic reticulum membrane] + CMP [endoplasmic reticulum membrane] + phosphatidyl-L-serine (1-16:1, 2-18:1) [endoplasmic reticulum membrane] | several | - | - | -
phosphatidyl-L-serine (1-16:1, 2-18:1) transport, ER membrane-mitochondrial membrane | phosphatidyl-L-serine (1-16:1, 2-18:1) [endoplasmic reticulum membrane] => phosphatidyl-L-serine (1-16:1, 2-18:1) [mitochondrial membrane] | several | - | - | -
phosphatidyl-L-serine (1-16:1, 2-18:1) transport, ER membrane-mitochondrial membrane (reversible) | phosphatidyl-L-serine (1-16:1, 2-18:1) [mitochondrial membrane] => phosphatidyl-L-serine (1-16:1, 2-18:1) [endoplasmic reticulum membrane] | several | - | - | -
phosphatidyl-L-serine (1-16:1, 2-18:1) transport, ER membrane-Golgi membrane | phosphatidyl-L-serine (1-16:1, 2-18:1) [endoplasmic reticulum membrane] => phosphatidyl-L-serine (1-16:1, 2-18:1) [golgi membrane] | several | - | - | -
phosphatidyl-L-serine (1-16:1, 2-18:1) transport, ER membrane-Golgi membrane (reversible) | phosphatidyl-L-serine (1-16:1, 2-18:1) [golgi membrane] => phosphatidyl-L-serine (1-16:1, 2-18:1) [endoplasmic reticulum membrane] | several | - | - | -
phosphatidyl-L-serine (1-16:1, 2-18:1) transport, ER membrane-vacuolar membrane | phosphatidyl-L-serine (1-16:1, 2-18:1) [endoplasmic reticulum membrane] => phosphatidyl-L-serine (1-16:1, 2-18:1) [vacuolar membrane] | several | - | - | -
phosphatidyl-L-serine (1-16:1, 2-18:1) transport, ER membrane-vacuolar membrane (reversible) | phosphatidyl-L-serine (1-16:1, 2-18:1) [vacuolar membrane] => phosphatidyl-L-serine (1-16:1, 2-18:1) [endoplasmic reticulum membrane] | several | - | - | -
phosphatidyl-L-serine (1-16:1, 2-18:1) transport, ER membrane-cell envelope | phosphatidyl-L-serine (1-16:1, 2-18:1) [endoplasmic reticulum membrane] => phosphatidyl-L-serine (1-16:1, 2-18:1) [cell envelope] | several | - | - | -
phosphatidyl-L-serine (1-16:1, 2-18:1) transport, ER membrane-cell envelope (reversible) | phosphatidyl-L-serine (1-16:1, 2-18:1) [cell envelope] => phosphatidyl-L-serine (1-16:1, 2-18:1) [endoplasmic reticulum membrane] | several | - | - | -
arm_r_3063 | H2O [cell envelope] + phosphatidyl-L-serine (1-16:1, 2-18:1) [cell envelope] => pmet_r_3063 [cytoplasm] | several | - | - | -
r_3063No1 | pmet_r_3063 [cytoplasm] + 0.000155792 prot_Q03674 [cytoplasm] => H+ [cell envelope] + oleate [cell envelope] + 1-acylglycerophosphoserine (16:1) [cell envelope] | several | - | - | -
r_3063No2 | pmet_r_3063 [cytoplasm] + 0.000155792 prot_Q08108 [cytoplasm] => H+ [cell envelope] + oleate [cell envelope] + 1-acylglycerophosphoserine (16:1) [cell envelope] | several | - | - | -
r_2485No1 | 4.87329e-07 prot_P53037 [cytoplasm] + H+ [vacuolar membrane] + phosphatidyl-L-serine (1-16:1, 2-18:1) [vacuolar membrane] => CO2 [vacuolar membrane] + phosphatidylethanolamine (1-16:1, 2-18:1) [vacuolar membrane] | several | - | - | -
phosphatidylethanolamine (1-16:1, 2-18:1) transport, vacuolar membrane-ER membrane | phosphatidylethanolamine (1-16:1, 2-18:1) [vacuolar membrane] => phosphatidylethanolamine (1-16:1, 2-18:1) [endoplasmic reticulum membrane] | several | - | - | -
phosphatidylethanolamine (1-16:1, 2-18:1) transport, ER membrane-lipid particle | phosphatidylethanolamine (1-16:1, 2-18:1) [endoplasmic reticulum membrane] => phosphatidylethanolamine (1-16:1, 2-18:1) [lipid particle] | several | - | - | -
phosphatidylethanolamine (1-16:1, 2-18:1) transport, ER membrane-lipid particle (reversible) | phosphatidylethanolamine (1-16:1, 2-18:1) [lipid particle] => phosphatidylethanolamine (1-16:1, 2-18:1) [endoplasmic reticulum membrane] | several | - | - | -
phosphatidylethanolamine (1-16:1, 2-18:1) transport, ER membrane-cell envelope | phosphatidylethanolamine (1-16:1, 2-18:1) [endoplasmic reticulum membrane] => phosphatidylethanolamine (1-16:1, 2-18:1) [cell envelope] | several | - | - | -
phosphatidylethanolamine (1-16:1, 2-18:1) transport, ER membrane-cell envelope (reversible) | phosphatidylethanolamine (1-16:1, 2-18:1) [cell envelope] => phosphatidylethanolamine (1-16:1, 2-18:1) [endoplasmic reticulum membrane] | several | - | - | -
phosphatidylethanolamine (1-16:1, 2-18:1) transport, mitochondrial membrane-ER membrane (reversible) | phosphatidylethanolamine (1-16:1, 2-18:1) [endoplasmic reticulum membrane] => phosphatidylethanolamine (1-16:1, 2-18:1) [mitochondrial membrane] | several | - | - | -
phosphatidylethanolamine (1-16:1, 2-18:1) transport, mitochondrial membrane-ER membrane | phosphatidylethanolamine (1-16:1, 2-18:1) [mitochondrial membrane] => phosphatidylethanolamine (1-16:1, 2-18:1) [endoplasmic reticulum membrane] | several | - | - | -
phosphatidylethanolamine (1-16:1, 2-18:1) transport, Golgi membrane-ER membrane (reversible) | phosphatidylethanolamine (1-16:1, 2-18:1) [endoplasmic reticulum membrane] => phosphatidylethanolamine (1-16:1, 2-18:1) [golgi membrane] | several | - | - | -
phosphatidylethanolamine (1-16:1, 2-18:1) transport, Golgi membrane-ER membrane | phosphatidylethanolamine (1-16:1, 2-18:1) [golgi membrane] => phosphatidylethanolamine (1-16:1, 2-18:1) [endoplasmic reticulum membrane] | several | - | - | -
phosphatidylethanolamine (1-16:1, 2-18:1) transport, vacuolar membrane-ER membrane (reversible) | phosphatidylethanolamine (1-16:1, 2-18:1) [endoplasmic reticulum membrane] => phosphatidylethanolamine (1-16:1, 2-18:1) [vacuolar membrane] | several | - | - | -
arm_r_2493 | S-adenosyl-L-methionine [endoplasmic reticulum membrane] + phosphatidylethanolamine (1-16:1, 2-18:1) [endoplasmic reticulum membrane] => pmet_r_2493 [cytoplasm] | several | - | - | -
r_2493No1 | pmet_r_2493 [cytoplasm] + 1.60565e-06 prot_P05374 [cytoplasm] => H+ [endoplasmic reticulum membrane] + S-adenosyl-L-homocysteine [endoplasmic reticulum membrane] + phosphatidyl-N-methylethanolamine (1-16:1, 2-18:1) [endoplasmic reticulum membrane] | several | - | - | -
r_2501No1 | 1.60565e-06 prot_P05375 [cytoplasm] + S-adenosyl-L-methionine [endoplasmic reticulum membrane] + phosphatidyl-N-methylethanolamine (1-16:1, 2-18:1) [endoplasmic reticulum membrane] => H+ [endoplasmic reticulum membrane] + S-adenosyl-L-homocysteine [endoplasmic reticulum membrane] + phosphatidyl-N,N-dimethylethanolamine (1-16:1, 2-18:1) [endoplasmic reticulum membrane] | several | - | - | -
r_2509No1 | 1.60565e-06 prot_P05375 [cytoplasm] + S-adenosyl-L-methionine [endoplasmic reticulum membrane] + phosphatidyl-N,N-dimethylethanolamine (1-16:1, 2-18:1) [endoplasmic reticulum membrane] => H+ [endoplasmic reticulum membrane] + S-adenosyl-L-homocysteine [endoplasmic reticulum membrane] + phosphatidylcholine (1-16:1, 2-18:1) [endoplasmic reticulum membrane] | several | - | - | -
phosphatidylcholine (1-16:1, 2-18:1) transport, ER membrane-lipid particle | phosphatidylcholine (1-16:1, 2-18:1) [endoplasmic reticulum membrane] => phosphatidylcholine (1-16:1, 2-18:1) [lipid particle] | several | - | - | -
phosphatidylcholine (1-16:1, 2-18:1) transport, ER membrane-lipid particle (reversible) | phosphatidylcholine (1-16:1, 2-18:1) [lipid particle] => phosphatidylcholine (1-16:1, 2-18:1) [endoplasmic reticulum membrane] | several | - | - | -
phosphatidylcholine (1-16:1, 2-18:1) transport, ER membrane-mitochondrial membrane | phosphatidylcholine (1-16:1, 2-18:1) [endoplasmic reticulum membrane] => phosphatidylcholine (1-16:1, 2-18:1) [mitochondrial membrane] | several | - | - | -
phosphatidylcholine (1-16:1, 2-18:1) transport, ER membrane-mitochondrial membrane (reversible) | phosphatidylcholine (1-16:1, 2-18:1) [mitochondrial membrane] => phosphatidylcholine (1-16:1, 2-18:1) [endoplasmic reticulum membrane] | several | - | - | -
phosphatidylcholine (1-16:1, 2-18:1) transport, ER membrane-cell envelope | phosphatidylcholine (1-16:1, 2-18:1) [endoplasmic reticulum membrane] => phosphatidylcholine (1-16:1, 2-18:1) [cell envelope] | several | - | - | -
phosphatidylcholine (1-16:1, 2-18:1) transport, ER membrane-cell envelope (reversible) | phosphatidylcholine (1-16:1, 2-18:1) [cell envelope] => phosphatidylcholine (1-16:1, 2-18:1) [endoplasmic reticulum membrane] | several | - | - | -
r_2977No1 | 2.01288e-05 prot_P40345 [cytoplasm] + diglyceride (1-18:1, 2-16:1) [endoplasmic reticulum membrane] + phosphatidylcholine (1-16:1, 2-18:1) [endoplasmic reticulum membrane] => triglyceride (1-18:1, 2-16:1, 3-18:1) [endoplasmic reticulum membrane] + 1-acylglycerophosphocholine (16:1) [endoplasmic reticulum membrane] | several | - | - | -
r_2978_REVNo1 | 2.01288e-05 prot_P40345 [cytoplasm] + triglyceride (1-18:1, 2-16:1, 3-18:1) [endoplasmic reticulum membrane] + 1-acylglycerophosphocholine (18:0) [endoplasmic reticulum membrane] => diglyceride (1-18:1, 2-16:1) [endoplasmic reticulum membrane] + phosphatidylcholine (1-18:0, 2-18:1) [endoplasmic reticulum membrane] | several | - | - | -
r_2973No1 | 2.01288e-05 prot_P40345 [cytoplasm] + diglyceride (1-18:1, 2-16:1) [endoplasmic reticulum membrane] + phosphatidylcholine (1-16:1, 2-16:1) [endoplasmic reticulum membrane] => triglyceride (1-18:1, 2-16:1, 3-16:1) [endoplasmic reticulum membrane] + 1-acylglycerophosphocholine (16:1) [endoplasmic reticulum membrane] | several | - | - | -
r_2981_REVNo1 | 2.01288e-05 prot_P40345 [cytoplasm] + triglyceride (1-16:0, 2-18:1, 3-16:1) [endoplasmic reticulum membrane] + 1-acylglycerophosphocholine (16:1) [endoplasmic reticulum membrane] => diglyceride (1-16:0, 2-18:1) [endoplasmic reticulum membrane] + phosphatidylcholine (1-16:1, 2-16:1) [endoplasmic reticulum membrane] | several | - | - | -
r_2524No1 | 5.21159e-05 prot_P22140 [cytoplasm] + diglyceride (1-16:0, 2-18:1) [endoplasmic reticulum membrane] + CDP-ethanolamine [endoplasmic reticulum membrane] => H+ [endoplasmic reticulum membrane] + CMP [endoplasmic reticulum membrane] + phosphatidylethanolamine (1-16:0, 2-18:1) [endoplasmic reticulum membrane] | several | - | - | -
r_2920No1 | 2.01288e-05 prot_P40345 [cytoplasm] + diglyceride (1-16:0, 2-18:1) [endoplasmic reticulum membrane] + phosphatidylethanolamine (1-16:0, 2-18:1) [endoplasmic reticulum membrane] => triglyceride (1-16:0, 2-18:1, 3-18:1) [endoplasmic reticulum membrane] + 1-acylglycerophosphoethanolamine (16:0) [endoplasmic reticulum membrane] | several | - | - | -
r_2922_REVNo1 | 2.01288e-05 prot_P40345 [cytoplasm] + triglyceride (1-16:0, 2-18:1, 3-18:1) [endoplasmic reticulum membrane] + 1-acylglycerophosphoethanolamine (18:0) [endoplasmic reticulum membrane] => diglyceride (1-16:0, 2-18:1) [endoplasmic reticulum membrane] + phosphatidylethanolamine (1-18:0, 2-18:1) [endoplasmic reticulum membrane] | several | - | - | -
arm_r_2532 | diglyceride (1-16:0, 2-18:1) [endoplasmic reticulum membrane] + CDP-choline [endoplasmic reticulum membrane] => pmet_r_2532 [cytoplasm] | several | - | - | -
r_2532No1 | pmet_r_2532 [cytoplasm] + 5.21159e-05 prot_P22140 [cytoplasm] => H+ [endoplasmic reticulum membrane] + CMP [endoplasmic reticulum membrane] + phosphatidylcholine (1-16:0, 2-18:1) [endoplasmic reticulum membrane] | several | - | - | -
r_2976No1 | 2.01288e-05 prot_P40345 [cytoplasm] + diglyceride (1-18:1, 2-16:1) [endoplasmic reticulum membrane] + phosphatidylcholine (1-16:0, 2-18:1) [endoplasmic reticulum membrane] => triglyceride (1-18:1, 2-16:1, 3-18:1) [endoplasmic reticulum membrane] + 1-acylglycerophosphocholine (16:0) [endoplasmic reticulum membrane] | several | - | - | -
r_2979_REVNo1 | 2.01288e-05 prot_P40345 [cytoplasm] + triglyceride (1-18:1, 2-16:1, 3-18:1) [endoplasmic reticulum membrane] + 1-acylglycerophosphocholine (18:1) [endoplasmic reticulum membrane] => diglyceride (1-18:1, 2-16:1) [endoplasmic reticulum membrane] + phosphatidylcholine (1-18:1, 2-18:1) [endoplasmic reticulum membrane] | several | - | - | -
r_2978No1 | 2.01288e-05 prot_P40345 [cytoplasm] + diglyceride (1-18:1, 2-16:1) [endoplasmic reticulum membrane] + phosphatidylcholine (1-18:0, 2-18:1) [endoplasmic reticulum membrane] => triglyceride (1-18:1, 2-16:1, 3-18:1) [endoplasmic reticulum membrane] + 1-acylglycerophosphocholine (18:0) [endoplasmic reticulum membrane] | several | - | - | -
r_2982_REVNo1 | 2.01288e-05 prot_P40345 [cytoplasm] + triglyceride (1-16:0, 2-18:1, 3-16:1) [endoplasmic reticulum membrane] + 1-acylglycerophosphocholine (18:0) [endoplasmic reticulum membrane] => diglyceride (1-16:0, 2-18:1) [endoplasmic reticulum membrane] + phosphatidylcholine (1-18:0, 2-16:1) [endoplasmic reticulum membrane] | several | - | - | -
r_2916No1 | 2.01288e-05 prot_P40345 [cytoplasm] + diglyceride (1-16:0, 2-18:1) [endoplasmic reticulum membrane] + phosphatidylethanolamine (1-16:0, 2-16:1) [endoplasmic reticulum membrane] => triglyceride (1-16:0, 2-18:1, 3-16:1) [endoplasmic reticulum membrane] + 1-acylglycerophosphoethanolamine (16:0) [endoplasmic reticulum membrane] | several | - | - | -
r_2917_REVNo1 | 2.01288e-05 prot_P40345 [cytoplasm] + triglyceride (1-16:0, 2-18:1, 3-16:1) [endoplasmic reticulum membrane] + 1-acylglycerophosphoethanolamine (16:1) [endoplasmic reticulum membrane] => diglyceride (1-16:0, 2-18:1) [endoplasmic reticulum membrane] + phosphatidylethanolamine (1-16:1, 2-16:1) [endoplasmic reticulum membrane] | several | - | - | -
r_2917No1 | 2.01288e-05 prot_P40345 [cytoplasm] + diglyceride (1-16:0, 2-18:1) [endoplasmic reticulum membrane] + phosphatidylethanolamine (1-16:1, 2-16:1) [endoplasmic reticulum membrane] => triglyceride (1-16:0, 2-18:1, 3-16:1) [endoplasmic reticulum membrane] + 1-acylglycerophosphoethanolamine (16:1) [endoplasmic reticulum membrane] | several | - | - | -
r_2918_REVNo1 | 2.01288e-05 prot_P40345 [cytoplasm] + triglyceride (1-16:0, 2-18:1, 3-16:1) [endoplasmic reticulum membrane] + 1-acylglycerophosphoethanolamine (18:0) [endoplasmic reticulum membrane] => diglyceride (1-16:0, 2-18:1) [endoplasmic reticulum membrane] + phosphatidylethanolamine (1-18:0, 2-16:1) [endoplasmic reticulum membrane] | several | - | - | -
r_2918No1 | 2.01288e-05 prot_P40345 [cytoplasm] + diglyceride (1-16:0, 2-18:1) [endoplasmic reticulum membrane] + phosphatidylethanolamine (1-18:0, 2-16:1) [endoplasmic reticulum membrane] => triglyceride (1-16:0, 2-18:1, 3-16:1) [endoplasmic reticulum membrane] + 1-acylglycerophosphoethanolamine (18:0) [endoplasmic reticulum membrane] | several | - | - | -
r_2919_REVNo1 | 2.01288e-05 prot_P40345 [cytoplasm] + triglyceride (1-16:0, 2-18:1, 3-16:1) [endoplasmic reticulum membrane] + 1-acylglycerophosphoethanolamine (18:1) [endoplasmic reticulum membrane] => diglyceride (1-16:0, 2-18:1) [endoplasmic reticulum membrane] + phosphatidylethanolamine (1-18:1, 2-16:1) [endoplasmic reticulum membrane] | several | - | - | -
r_2919No1 | 2.01288e-05 prot_P40345 [cytoplasm] + diglyceride (1-16:0, 2-18:1) [endoplasmic reticulum membrane] + phosphatidylethanolamine (1-18:1, 2-16:1) [endoplasmic reticulum membrane] => triglyceride (1-16:0, 2-18:1, 3-16:1) [endoplasmic reticulum membrane] + 1-acylglycerophosphoethanolamine (18:1) [endoplasmic reticulum membrane] | several | - | - | -
r_2980_REVNo1 | 2.01288e-05 prot_P40345 [cytoplasm] + triglyceride (1-16:0, 2-18:1, 3-16:1) [endoplasmic reticulum membrane] + 1-acylglycerophosphocholine (16:0) [endoplasmic reticulum membrane] => diglyceride (1-16:0, 2-18:1) [endoplasmic reticulum membrane] + phosphatidylcholine (1-16:0, 2-16:1) [endoplasmic reticulum membrane] | several | - | - | -
r_2921No1 | 2.01288e-05 prot_P40345 [cytoplasm] + diglyceride (1-16:0, 2-18:1) [endoplasmic reticulum membrane] + phosphatidylethanolamine (1-16:1, 2-18:1) [endoplasmic reticulum membrane] => triglyceride (1-16:0, 2-18:1, 3-18:1) [endoplasmic reticulum membrane] + 1-acylglycerophosphoethanolamine (16:1) [endoplasmic reticulum membrane] | several | - | - | -
r_2923_REVNo1 | 2.01288e-05 prot_P40345 [cytoplasm] + triglyceride (1-16:0, 2-18:1, 3-18:1) [endoplasmic reticulum membrane] + 1-acylglycerophosphoethanolamine (18:1) [endoplasmic reticulum membrane] => diglyceride (1-16:0, 2-18:1) [endoplasmic reticulum membrane] + phosphatidylethanolamine (1-18:1, 2-18:1) [endoplasmic reticulum membrane] | several | - | - | -
r_2922No1 | 2.01288e-05 prot_P40345 [cytoplasm] + diglyceride (1-16:0, 2-18:1) [endoplasmic reticulum membrane] + phosphatidylethanolamine (1-18:0, 2-18:1) [endoplasmic reticulum membrane] => triglyceride (1-16:0, 2-18:1, 3-18:1) [endoplasmic reticulum membrane] + 1-acylglycerophosphoethanolamine (18:0) [endoplasmic reticulum membrane] | several | - | - | -
r_2984_REVNo1 | 2.01288e-05 prot_P40345 [cytoplasm] + triglyceride (1-16:0, 2-18:1, 3-18:1) [endoplasmic reticulum membrane] + 1-acylglycerophosphocholine (16:0) [endoplasmic reticulum membrane] => diglyceride (1-16:0, 2-18:1) [endoplasmic reticulum membrane] + phosphatidylcholine (1-16:0, 2-18:1) [endoplasmic reticulum membrane] | several | - | - | -
r_2923No1 | 2.01288e-05 prot_P40345 [cytoplasm] + diglyceride (1-16:0, 2-18:1) [endoplasmic reticulum membrane] + phosphatidylethanolamine (1-18:1, 2-18:1) [endoplasmic reticulum membrane] => triglyceride (1-16:0, 2-18:1, 3-18:1) [endoplasmic reticulum membrane] + 1-acylglycerophosphoethanolamine (18:1) [endoplasmic reticulum membrane] | several | - | - | -
r_2985_REVNo1 | 2.01288e-05 prot_P40345 [cytoplasm] + triglyceride (1-16:0, 2-18:1, 3-18:1) [endoplasmic reticulum membrane] + 1-acylglycerophosphocholine (16:1) [endoplasmic reticulum membrane] => diglyceride (1-16:0, 2-18:1) [endoplasmic reticulum membrane] + phosphatidylcholine (1-16:1, 2-18:1) [endoplasmic reticulum membrane] | several | - | - | -
r_2980No1 | 2.01288e-05 prot_P40345 [cytoplasm] + diglyceride (1-16:0, 2-18:1) [endoplasmic reticulum membrane] + phosphatidylcholine (1-16:0, 2-16:1) [endoplasmic reticulum membrane] => triglyceride (1-16:0, 2-18:1, 3-16:1) [endoplasmic reticulum membrane] + 1-acylglycerophosphocholine (16:0) [endoplasmic reticulum membrane] | several | - | - | -
r_2983_REVNo1 | 2.01288e-05 prot_P40345 [cytoplasm] + triglyceride (1-16:0, 2-18:1, 3-16:1) [endoplasmic reticulum membrane] + 1-acylglycerophosphocholine (18:1) [endoplasmic reticulum membrane] => diglyceride (1-16:0, 2-18:1) [endoplasmic reticulum membrane] + phosphatidylcholine (1-18:1, 2-16:1) [endoplasmic reticulum membrane] | several | - | - | -
r_2981No1 | 2.01288e-05 prot_P40345 [cytoplasm] + diglyceride (1-16:0, 2-18:1) [endoplasmic reticulum membrane] + phosphatidylcholine (1-16:1, 2-16:1) [endoplasmic reticulum membrane] => triglyceride (1-16:0, 2-18:1, 3-16:1) [endoplasmic reticulum membrane] + 1-acylglycerophosphocholine (16:1) [endoplasmic reticulum membrane] | several | - | - | -
r_2989_REVNo1 | 2.01288e-05 prot_P40345 [cytoplasm] + triglyceride (1-16:1, 2-18:1, 3-16:1) [endoplasmic reticulum membrane] + 1-acylglycerophosphocholine (16:1) [endoplasmic reticulum membrane] => diglyceride (1-16:1, 2-18:1) [endoplasmic reticulum membrane] + phosphatidylcholine (1-16:1, 2-16:1) [endoplasmic reticulum membrane] | several | - | - | -
arm_r_2379 | palmitoleoyl-CoA [endoplasmic reticulum membrane] + diglyceride (1-16:1, 2-18:1) [endoplasmic reticulum membrane] => pmet_r_2379 [cytoplasm] | several | - | - | -
r_2379No1 | pmet_r_2379 [cytoplasm] + 2.01288e-05 prot_P25628 [cytoplasm] => CoA [endoplasmic reticulum membrane] + triglyceride (1-16:1, 2-18:1, 3-16:1) [endoplasmic reticulum membrane] | several | - | - | -
TAG (1-16:1, 2-18:1, 3-16:1) transport, ER membrane-lipid particle | triglyceride (1-16:1, 2-18:1, 3-16:1) [endoplasmic reticulum membrane] => triglyceride (1-16:1, 2-18:1, 3-16:1) [lipid particle] | several | - | - | -
TAG (1-16:1, 2-18:1, 3-16:1) transport, ER membrane-lipid particle (reversible) | triglyceride (1-16:1, 2-18:1, 3-16:1) [lipid particle] => triglyceride (1-16:1, 2-18:1, 3-16:1) [endoplasmic reticulum membrane] | several | - | - | -
r_2924_REVNo1 | 2.01288e-05 prot_P40345 [cytoplasm] + triglyceride (1-16:1, 2-18:1, 3-16:1) [endoplasmic reticulum membrane] + 1-acylglycerophosphoethanolamine (16:0) [endoplasmic reticulum membrane] => diglyceride (1-16:1, 2-18:1) [endoplasmic reticulum membrane] + phosphatidylethanolamine (1-16:0, 2-16:1) [endoplasmic reticulum membrane] | several | - | - | -
arm_r_2387 | stearoyl-CoA [endoplasmic reticulum membrane] + diglyceride (1-16:1, 2-18:1) [endoplasmic reticulum membrane] => pmet_r_2387 [cytoplasm] | several | - | - | -
r_2387No1 | pmet_r_2387 [cytoplasm] + 0.00334672 prot_P25628 [cytoplasm] => CoA [endoplasmic reticulum membrane] + triglyceride (1-16:1, 2-18:1, 3-18:0) [endoplasmic reticulum membrane] | several | - | - | -
TAG (1-16:1, 2-18:1, 3-18:0) transport, ER membrane-lipid particle | triglyceride (1-16:1, 2-18:1, 3-18:0) [endoplasmic reticulum membrane] => triglyceride (1-16:1, 2-18:1, 3-18:0) [lipid particle] | several | - | - | -
TAG (1-16:1, 2-18:1, 3-18:0) transport, ER membrane-lipid particle (reversible) | triglyceride (1-16:1, 2-18:1, 3-18:0) [lipid particle] => triglyceride (1-16:1, 2-18:1, 3-18:0) [endoplasmic reticulum membrane] | several | - | - | -
arm_r_3286 | triglyceride (1-16:1, 2-18:1, 3-18:0) [lipid particle] + H2O [lipid particle] => pmet_r_3286 [cytoplasm] | several | - | - | -
r_3286No1 | pmet_r_3286 [cytoplasm] + 5.17277e-08 prot_P38139 [cytoplasm] => H+ [lipid particle] + stearate [lipid particle] + diglyceride (1-16:1, 2-18:1) [lipid particle] | several | - | - | -
diglyceride (1-16:1, 2-18:1) transport, cytoplasm-lipid particle (reversible) | diglyceride (1-16:1, 2-18:1) [lipid particle] => diglyceride (1-16:1, 2-18:1) [cytoplasm] | several | - | - | -
diglyceride (1-16:1, 2-18:1) transport, cytoplasm-lipid particle | diglyceride (1-16:1, 2-18:1) [cytoplasm] => diglyceride (1-16:1, 2-18:1) [lipid particle] | several | - | - | -
r_2403No1 | 0.000241546 prot_Q08650 [cytoplasm] + palmitoyl-CoA [lipid particle] + diglyceride (1-16:1, 2-18:1) [lipid particle] => CoA [lipid particle] + triglyceride (1-16:1, 2-18:1, 3-16:0) [lipid particle] | several | - | - | -
r_2411No1 | 2.01288e-05 prot_Q08650 [cytoplasm] + palmitoleoyl-CoA [lipid particle] + diglyceride (1-16:1, 2-18:1) [lipid particle] => CoA [lipid particle] + triglyceride (1-16:1, 2-18:1, 3-16:1) [lipid particle] | several | - | - | -
arm_r_3285 | triglyceride (1-16:1, 2-18:1, 3-16:1) [lipid particle] + H2O [lipid particle] => pmet_r_3285 [cytoplasm] | several | - | - | -
r_3285No1 | pmet_r_3285 [cytoplasm] + 5.17277e-08 prot_P38139 [cytoplasm] => H+ [lipid particle] + palmitoleate [lipid particle] + diglyceride (1-16:1, 2-18:1) [lipid particle] | several | - | - | -
r_2419No1 | 0.00334672 prot_Q08650 [cytoplasm] + stearoyl-CoA [lipid particle] + diglyceride (1-16:1, 2-18:1) [lipid particle] => CoA [lipid particle] + triglyceride (1-16:1, 2-18:1, 3-18:0) [lipid particle] | several | - | - | -
r_2427No1 | 2.01288e-05 prot_Q08650 [cytoplasm] + oleoyl-CoA [lipid particle] + diglyceride (1-16:1, 2-18:1) [lipid particle] => CoA [lipid particle] + triglyceride (1-16:1, 2-18:1, 3-18:1) [lipid particle] | several | - | - | -
TAG (1-16:1, 2-18:1, 3-18:1) transport, ER membrane-lipid particle (reversible) | triglyceride (1-16:1, 2-18:1, 3-18:1) [lipid particle] => triglyceride (1-16:1, 2-18:1, 3-18:1) [endoplasmic reticulum membrane] | several | - | - | -
TAG (1-16:1, 2-18:1, 3-18:1) transport, ER membrane-lipid particle | triglyceride (1-16:1, 2-18:1, 3-18:1) [endoplasmic reticulum membrane] => triglyceride (1-16:1, 2-18:1, 3-18:1) [lipid particle] | several | - | - | -
arm_r_3287 | triglyceride (1-16:1, 2-18:1, 3-18:1) [lipid particle] + H2O [lipid particle] => pmet_r_3287 [cytoplasm] | several | - | - | -
r_3287No1 | pmet_r_3287 [cytoplasm] + 5.17277e-08 prot_P38139 [cytoplasm] => H+ [lipid particle] + oleate [lipid particle] + diglyceride (1-16:1, 2-18:1) [lipid particle] | several | - | - | -
r_3301No1 | 5.17277e-08 prot_P40308 [cytoplasm] + diglyceride (1-16:1, 2-18:1) [lipid particle] + H2O [lipid particle] => H+ [lipid particle] + oleate [lipid particle] + 1-monoglyceride (16:1) [lipid particle] | several | - | - | -
r_3287No2 | pmet_r_3287 [cytoplasm] + 5.17277e-08 prot_P36165 [cytoplasm] => H+ [lipid particle] + oleate [lipid particle] + diglyceride (1-16:1, 2-18:1) [lipid particle] | several | - | - | -
r_3287No3 | pmet_r_3287 [cytoplasm] + 5.17277e-08 prot_P40308 [cytoplasm] => H+ [lipid particle] + oleate [lipid particle] + diglyceride (1-16:1, 2-18:1) [lipid particle] | several | - | - | -
r_3287No4 | pmet_r_3287 [cytoplasm] + 5.17277e-08 prot_Q12043 [cytoplasm] => H+ [lipid particle] + oleate [lipid particle] + diglyceride (1-16:1, 2-18:1) [lipid particle] | several | - | - | -
r_2928_REVNo1 | 2.01288e-05 prot_P40345 [cytoplasm] + triglyceride (1-16:1, 2-18:1, 3-18:1) [endoplasmic reticulum membrane] + 1-acylglycerophosphoethanolamine (16:0) [endoplasmic reticulum membrane] => diglyceride (1-16:1, 2-18:1) [endoplasmic reticulum membrane] + phosphatidylethanolamine (1-16:0, 2-18:1) [endoplasmic reticulum membrane] | several | - | - | -
arm_r_2395 | oleoyl-CoA [endoplasmic reticulum membrane] + diglyceride (1-16:1, 2-18:1) [endoplasmic reticulum membrane] => pmet_r_2395 [cytoplasm] | several | - | - | -
r_2395No1 | pmet_r_2395 [cytoplasm] + 2.01288e-05 prot_P25628 [cytoplasm] => CoA [endoplasmic reticulum membrane] + triglyceride (1-16:1, 2-18:1, 3-18:1) [endoplasmic reticulum membrane] | several | - | - | -
r_2929_REVNo1 | 2.01288e-05 prot_P40345 [cytoplasm] + triglyceride (1-16:1, 2-18:1, 3-18:1) [endoplasmic reticulum membrane] + 1-acylglycerophosphoethanolamine (16:1) [endoplasmic reticulum membrane] => diglyceride (1-16:1, 2-18:1) [endoplasmic reticulum membrane] + phosphatidylethanolamine (1-16:1, 2-18:1) [endoplasmic reticulum membrane] | several | - | - | -
r_2517No1 | 1.38889e-05 prot_Q12382 [cytoplasm] + diglyceride (1-16:1, 2-18:1) [endoplasmic reticulum membrane] + CTP [endoplasmic reticulum membrane] => H+ [endoplasmic reticulum membrane] + phosphatidate (1-16:1, 2-18:1) [endoplasmic reticulum membrane] + CDP [endoplasmic reticulum membrane] | several | - | - | -
CDP transport, cytoplasm-ER membrane (reversible) | CDP [endoplasmic reticulum membrane] => CDP [cytoplasm] | several | - | - | -
CDP transport | CDP [cytoplasm] => CDP [nucleus] | several | - | - | -
CDP transport (reversible) | CDP [nucleus] => CDP [cytoplasm] | several | - | - | -
CDP transport, cytoplasm-ER membrane | CDP [cytoplasm] => CDP [endoplasmic reticulum membrane] | several | - | - | -
r_0792No1 | 9.20099e-08 prot_P40009 [cell envelope] + CDP [cytoplasm] + H2O [cytoplasm] => CMP [cytoplasm] + H+ [cytoplasm] + phosphate [cytoplasm] | several | - | - | -